One subsystem of ViNE (diCenzo-GC/ViNE_Reconstruction), a genome-scale metabolic model of an organism or community that the file does not name: 17 reactions and 35 genes.

reaction | equation | compartment | EC | gene rule | PMID
GMP synthase (glutamine-hydrolysing) | Leave_ATP[C] + Leave_WATER[C] + Leave_GLN[C] + Leave_XANTHOSINE-5-PHOSPHATE[C] -> 2 Leave_PROTON[C] + Leave_AMP[C] + Leave_GLT[C] + Leave_PPI[C] + Leave_GMP[C] | C | - | Leave_MtrunA17Chr2g0279701 or Leave_MtrunA17Chr8g0386931 or Leave_MtrunA17Chr6g0449141 or Leave_MtrunA17Chr5g0420791 | -
adenylosuccinate synthase | Leave_GTP[H] + Leave_L-ASPARTATE[H] + Leave_IMP[H] -> 2 Leave_PROTON[H] + Leave_Pi[H] + Leave_GDP[H] + Leave_ADENYLOSUCC[H] | H | - | Leave_MtrunA17Chr7g0257961 or Leave_MtrunA17Chr7g0257971 or Leave_MtrunA17Chr7g0257981 or Leave_MtrunA17Chr7g0257991 or Leave_MtrunA17Chr1g0173651 | -
adenylosuccinate lyase | Leave_ADENYLOSUCC[H] -> Leave_AMP[H] + Leave_FUM[H] | H | - | Leave_MtrunA17Chr5g0436451 or Leave_MtrunA17Chr7g0258371 or Leave_MtrunA17Chr5g0436381 | -
GMP synthase (glutamine-hydrolysing) | Root_ATP[C] + Root_GLN[C] + Root_WATER[C] + Root_XANTHOSINE-5-PHOSPHATE[C] -> 2 Root_PROTON[C] + Root_GLT[C] + Root_PPI[C] + Root_AMP[C] + Root_GMP[C] | C | - | Root_MtrunA17Chr2g0279701 or Root_MtrunA17Chr8g0386931 or Root_MtrunA17Chr6g0449141 or Root_MtrunA17Chr5g0420791 | -
adenylosuccinate synthase | Root_GTP[H] + Root_L-ASPARTATE[H] + Root_IMP[H] -> 2 Root_PROTON[H] + Root_Pi[H] + Root_GDP[H] + Root_ADENYLOSUCC[H] | H | - | Root_MtrunA17Chr7g0257961 or Root_MtrunA17Chr7g0257971 or Root_MtrunA17Chr7g0257981 or Root_MtrunA17Chr7g0257991 or Root_MtrunA17Chr1g0173651 | -
adenylosuccinate lyase | Root_ADENYLOSUCC[H] -> Root_AMP[H] + Root_FUM[H] | H | - | Root_MtrunA17Chr5g0436451 or Root_MtrunA17Chr7g0258371 or Root_MtrunA17Chr5g0436381 | -
GMP synthase (glutamine-hydrolysing) | NoduleI_WATER[C] + NoduleI_ATP[C] + NoduleI_GLN[C] + NoduleI_XANTHOSINE-5-PHOSPHATE[C] -> 2 NoduleI_PROTON[C] + NoduleI_AMP[C] + NoduleI_GLT[C] + NoduleI_PPI[C] + NoduleI_GMP[C] | C | - | NoduleI_MtrunA17Chr8g0386931 | -
adenylosuccinate synthase | NoduleI_GTP[H] + NoduleI_L-ASPARTATE[H] + NoduleI_IMP[H] -> 2 NoduleI_PROTON[H] + NoduleI_Pi[H] + NoduleI_GDP[H] + NoduleI_ADENYLOSUCC[H] | H | - | NoduleI_MtrunA17Chr7g0257981 | -
adenylosuccinate lyase | NoduleI_ADENYLOSUCC[H] -> NoduleI_AMP[H] + NoduleI_FUM[H] | H | - | NoduleI_MtrunA17Chr7g0258371 | -
GMP synthase (glutamine-hydrolysing) | NoduleIId_WATER[C] + NoduleIId_ATP[C] + NoduleIId_GLN[C] + NoduleIId_XANTHOSINE-5-PHOSPHATE[C] -> 2 NoduleIId_PROTON[C] + NoduleIId_AMP[C] + NoduleIId_GLT[C] + NoduleIId_PPI[C] + NoduleIId_GMP[C] | C | - | NoduleIId_MtrunA17Chr8g0386931 | -
adenylosuccinate synthase | NoduleIId_GTP[H] + NoduleIId_L-ASPARTATE[H] + NoduleIId_IMP[H] -> 2 NoduleIId_PROTON[H] + NoduleIId_Pi[H] + NoduleIId_GDP[H] + NoduleIId_ADENYLOSUCC[H] | H | - | NoduleIId_MtrunA17Chr7g0257981 | -
adenylosuccinate lyase | NoduleIId_ADENYLOSUCC[H] -> NoduleIId_AMP[H] + NoduleIId_FUM[H] | H | - | NoduleIId_MtrunA17Chr7g0258371 | -
GMP synthase (glutamine-hydrolysing) | NoduleIIp_WATER[C] + NoduleIIp_ATP[C] + NoduleIIp_GLN[C] + NoduleIIp_XANTHOSINE-5-PHOSPHATE[C] -> 2 NoduleIIp_PROTON[C] + NoduleIIp_AMP[C] + NoduleIIp_GLT[C] + NoduleIIp_PPI[C] + NoduleIIp_GMP[C] | C | - | NoduleIIp_MtrunA17Chr8g0386931 | -
adenylosuccinate synthase | NoduleIIp_GTP[H] + NoduleIIp_L-ASPARTATE[H] + NoduleIIp_IMP[H] -> 2 NoduleIIp_PROTON[H] + NoduleIIp_Pi[H] + NoduleIIp_GDP[H] + NoduleIIp_ADENYLOSUCC[H] | H | - | NoduleIIp_MtrunA17Chr7g0257981 | -
adenylosuccinate lyase | NoduleIIp_ADENYLOSUCC[H] -> NoduleIIp_AMP[H] + NoduleIIp_FUM[H] | H | - | NoduleIIp_MtrunA17Chr5g0436451 | -
adenylosuccinate synthase | NoduleIZ_GTP[H] + NoduleIZ_L-ASPARTATE[H] + NoduleIZ_IMP[H] -> 2 NoduleIZ_PROTON[H] + NoduleIZ_Pi[H] + NoduleIZ_GDP[H] + NoduleIZ_ADENYLOSUCC[H] | H | - | NoduleIZ_MtrunA17Chr7g0257981 | -
adenylosuccinate lyase | NoduleIZ_ADENYLOSUCC[H] -> NoduleIZ_AMP[H] + NoduleIZ_FUM[H] | H | - | NoduleIZ_MtrunA17Chr5g0436451 | -

Genes: Leave_MtrunA17Chr2g0279701, Leave_MtrunA17Chr8g0386931, Leave_MtrunA17Chr6g0449141, Leave_MtrunA17Chr5g0420791, Leave_MtrunA17Chr7g0257961, Leave_MtrunA17Chr7g0257971, Leave_MtrunA17Chr7g0257981, Leave_MtrunA17Chr7g0257991, Leave_MtrunA17Chr1g0173651, Leave_MtrunA17Chr5g0436451, Leave_MtrunA17Chr7g0258371, Leave_MtrunA17Chr5g0436381, Root_MtrunA17Chr2g0279701, Root_MtrunA17Chr8g0386931, Root_MtrunA17Chr6g0449141, Root_MtrunA17Chr5g0420791, Root_MtrunA17Chr7g0257961, Root_MtrunA17Chr7g0257971, Root_MtrunA17Chr7g0257981, Root_MtrunA17Chr7g0257991, Root_MtrunA17Chr1g0173651, Root_MtrunA17Chr5g0436451, Root_MtrunA17Chr7g0258371, Root_MtrunA17Chr5g0436381, NoduleI_MtrunA17Chr8g0386931, NoduleI_MtrunA17Chr7g0257981, NoduleI_MtrunA17Chr7g0258371, NoduleIId_MtrunA17Chr8g0386931, NoduleIId_MtrunA17Chr7g0257981, NoduleIId_MtrunA17Chr7g0258371, NoduleIIp_MtrunA17Chr8g0386931, NoduleIIp_MtrunA17Chr7g0257981, NoduleIIp_MtrunA17Chr5g0436451, NoduleIZ_MtrunA17Chr7g0257981, NoduleIZ_MtrunA17Chr5g0436451

Subsystem: purine nucleotides de novo biosynthesis II